AGORA2 Salmonella enterica subsp enterica serovar Agona str 67 H 09: Beta-alanine metabolism
Organism: Salmonella enterica subsp enterica serovar Agona str 67 H 09
8 reactions and 18 genes.

- 4-Aminobutanal + H2O + NAD+ => 4-Aminobutanoate + 2 H+ + NADH in the cytosol. Aminobutyraldehyde Dehydrogenase (EC 1.2.1.-, 1.2.1.19, 1.2.1.3), encoded by (WP_000183988.1 or WP_001075642.1 or WP_000985847.1 or WP_000153505.1 or WP_001097674.1 or SA67_RS11700) or SA67_RS18200 or (SA67_RS14690 or WP_000799940.1 or WP_001289141.1).
- 4-Aminobutanal + H2O + NADP+ <=> 4-Aminobutanoate + 2 H+ + NADPH in the cytosol. 4-Aminobutyraldehyde:nad[c]+ oxidoreductase (EC 1.2.1.3), encoded by WP_000183988.1 or SA67_RS11700 or WP_001097674.1 or WP_000153505.1 or WP_000985847.1 or WP_001075642.1.
- L-aspartate + H+ => beta-alanine + CO2 in the cytosol. Aspartate 1-Decarboxylase (EC 4.1.1.11, 4.1.1.15), encoded by 1265667.3.4383.peg.
- Anserine + H2O <=> 3-Methylhistidine + beta-alanine in the cytosol. beta-Alanyl-N(pai)-methyl-L-histidine hydrolase, encoded by WP_000444529.1.
- beta-Alanopine + H2O + NAD+ <=> beta-alanine + H+ + NADH + Pyruvate in the cytosol. N-(D-1-carboxyethyl)-beta-alanine:NAD+ oxidoreductase(beta-alanine-forming), encoded by WP_000624379.1 or SA67_RS12200.
- H2O + N-Acetyl-beta-alanine <=> Acetate + beta-alanine in the cytosol. N-Acetyl-beta-alanine amidohydrolase, encoded by WP_000271186.1 or SA67_RS08125.
- beta-Alanyl-CoA <=> H+ + Ammonium + acryloyl-CoA(4-) in the cytosol. beta-Alanyl-CoA cmmonia-lyase, encoded by SA67_RS24680 or WP_001230059.1.
- beta-Aminopropion aldehyde + H2O + NAD+ => beta-alanine + 2 H+ + NADH in the cytosol. Beta-Aminopropion Aldehyde:NAD+ Oxidoreductase, encoded by WP_000183988.1 or WP_000153505.1 or WP_000985847.1 or WP_001075642.1 or SA67_RS11700 or WP_001097674.1.

Genes: WP_000183988.1, WP_001075642.1, WP_000985847.1, WP_000153505.1, WP_001097674.1, SA67_RS11700, SA67_RS18200, SA67_RS14690, WP_000799940.1, WP_001289141.1, 1265667.3.4383.peg, SA67_RS24680, WP_001230059.1, WP_000444529.1, WP_000624379.1, SA67_RS12200, WP_000271186.1, SA67_RS08125